Nucleotide Metabolism in an organism or community that the file does not name
Subsystem of SRR9220675.asm1 (Gibbons-Lab/2021_microbiome_course_data), a genome-scale metabolic model of an organism or community that the file does not name. It holds 20 reactions and 13 genes.
The model file names no subsystems; reactions are grouped by the subsystem or pathway that their identifiers have in BiGG, VMH, KEGG or MetaCyc, so a group may be only a fragment of its pathway.

reaction | equation | compartment | EC | gene rule | PMID
Adenylate kinase (Inorganic triphosphate) | AMP + Inorganic triphosphate <-> ADP + Diphosphate | cytosol | 2.7.4.3 | k141_82_63 | -
Adenylate kinase (Inorganic triphosphate) | AMP + Inorganic triphosphate <-> ADP + Diphosphate | cytosol | - | k141_82_63 | -
NCAIR synthetase and NCAIR mutase | 5-amino-1-(5-phospho-D-ribosyl)imidazole + ATP + Bicarbonate -> 5-amino-1-(5-phospho-D-ribosyl)imidazole-4-carboxylate + ADP + H+ + Phosphate | cytosol | - | k141_48_1 | -
ATP pyridoxal 5'-phosphotransferase | ATP + Pyridoxamine -> ADP + Pyridoxamine 5'-phosphate + H+ | cytosol | - | k141_22_38 | -
Carbamate kinase | ATP + CO2 + Ammonium -> ADP + Carbamoyl phosphate + 2 H+ | cytosol | - | k141_54_25 | -
CTP synthase  NH3 | ATP + Ammonium + UTP -> ADP + CTP + 2 H+ + Phosphate | cytosol | 6.3.4.2 | k141_22_6 | -
Dihydoorotic acid dehydrogenase NAD | (S)-Dihydroorotate + NAD+ -> H+ + NADH + Orotate | cytosol | - | k141_68_66 | -
Deoxyribokinase | ATP + Deoxyribose -> 2-Deoxy-D-ribose 5-phosphate + ADP + H+ | cytosol | - | k141_51_2 | -
DUTP diphosphatase | DUTP + H2O -> DUMP + Diphosphate + H+ | cytosol | - | k141_69_10 | -
Glutamyl-tRNA synthetase | ATP + L-Glutamate + TRNA (Glu) -> AMP + L-Glutamyl-tRNA(Glu) + Diphosphate | cytosol | - | k141_17_6 | -
5-Methylcytosine aminohydrolase | 5-Methylcytosine + H2O + H+ -> Ammonium + Thymine | cytosol | 3.5.4.1 | k141_78_24 | -
NAD kinase dTTP | DTTP + NAD+ <-> DTDP + NADP+ + H+ | cytosol | - | k141_95_38 | -
Nucleoside triphosphate pyrophosphorylase (ditp) | DITP(4-) + H2O -> DIMP C10H12N4O7P + Diphosphate + H+ | cytosol | - | k141_59_7 | -
Nucleoside triphosphate pyrophosphorylase (xtp) | H2O + XTP -> Diphosphate + Xanthosine 5'-phosphate + H+ | cytosol | - | k141_59_7 | -
Nucleoside triphosphate pyrophosphorylase (dgtp) | DGTP + H2O -> DGMP + Diphosphate + H+ | cytosol | - | k141_59_7 | -
Nucleoside triphosphate pyrophosphorylase (gtp) | GTP + H2O -> GMP + Diphosphate + H+ | cytosol | - | k141_59_7 | -
Nucleoside triphosphate pyrophosphorylase (utp) | H2O + UTP -> Diphosphate + UMP + H+ | cytosol | - | k141_59_7 | -
Nucleoside triphosphate pyrophosphorylase (itp) | H2O + ITP -> IMP + Diphosphate + H+ | cytosol | - | k141_59_7 | -
Purine-nucleoside phosphorylase (Xanthosine) | Phosphate + Xanthosine <-> Alpha-D-Ribose 1-phosphate + Xanthine | cytosol | - | - | -
ITP cytidine 5'-phosphotransferase | Cytidine + ITP -> CMP + IDP + H+ | cytosol | - | k141_5_18 | -